MetaCyc:GDP-mannose biosynthesis in an organism or community that the file does not name
Subsystem of Model Exported from COBRA Toolbox (emilpaulitz/PCM), a genome-scale metabolic model of an organism or community that the file does not name. It holds 3 reactions and 4 genes.

1. alpha-D-Glucose 6-phosphate ketol-isomerase (R02740), EC 5.3.1.9
   alpha-D-Glucose 6-phosphate <-> D-Fructose 6-phosphate  (chloroplast)
   Genes: IHE45_18G014200

2. D-mannose 6-phosphate 1,6-phosphomutase (R01818), EC 5.4.2.8
   2 H+, proton + D-Mannose 6-phosphate <-> D-Mannose 1-phosphate  (chloroplast)
   Genes: lcl_JAFBII010000002.1_prot_KAH7691168.1_1474
   Note: Evidence and GPR from Uniprot or BRENDA

3. D-mannose-6-phosphate aldose-ketose-isomerase (R00772), EC 5.3.1.8
   2 H+, proton + D-Mannose 6-phosphate -> D-Fructose 6-phosphate  (chloroplast)
   Genes: Potri.004G099100 or Potri.017G115500
   Note: Evidence and GPR from Uniprot or BRENDA